AGORA2 Staphylococcus aureus M0998: Lysine metabolism
Organism: Staphylococcus aureus M0998
8 reactions and 8 genes.

1. 4-hydroxy-tetrahydrodipicolinate synthase
   L-Aspartate 4-semialdehyde + Pyruvate <-> 4-hydroxy-tetrahydrodipicolinate + H2O + H+  (cytosol)
   Genes: 1158705.3.894.peg

2. 4-hydroxy-tetrahydrodipicolinate reductase
   4-hydroxy-tetrahydrodipicolinate + H+ + NADH <-> H2O + NAD+ + 2,3,4,5-Tetrahydrodipicolinate  (cytosol)
   Genes: 1158705.3.895.peg

3. L,L-diaminopimelate aminotransferase (irreversible)
   L-glutamate + H2O + H+ + 2,3,4,5-Tetrahydrodipicolinate -> LL-2,6-Diaminoheptanedioate + 2-Oxoglutarate  (cytosol)
   Genes: 1158705.3.896.peg

4. diaminopimelate epimerase, EC 5.1.1.7
   LL-2,6-Diaminoheptanedioate <-> meso-2,6-Diaminoheptanedioate  (cytosol)
   Genes: U3W_RS08590

5. diaminopimelate decarboxylase, EC 4.1.1.20
   meso-2,6-Diaminoheptanedioate + H+ -> CO2 + L-lysine  (cytosol)
   Genes: 1158705.3.1179_21.peg

6. lysine decarboxylase, EC 4.1.1.18
   H+ + L-lysine -> 1,5-Diaminopentane + CO2  (cytosol)
   Genes: U3W_RS04085

7. Acetyl-L,L-diaminopimelate aminotransferase, EC 2.6.1.-
   2-Oxoglutarate + N6-Acetyl-LL-2,6-diaminoheptanedioate <-> N Acetyl L 2 amino 6 oxopimelate + L-glutamate  (cytosol)
   Genes: 1158705.3.897.peg

8. N-acetyl-L,L-diaminopimelate deacetylase irreversible
   H2O + N6-Acetyl-LL-2,6-diaminoheptanedioate -> LL-2,6-Diaminoheptanedioate + Acetate  (cytosol)
   Genes: 1158705.3.898_18.peg